filtered-Reactions.tbl (DriesClose/Validation-PaRMMoSaHN): trehalose degradation II (cytosolic)
Organism: an organism or community that the file does not name
3 reactions and 1 gene.

reaction | equation | compartment | EC | gene rule | PMID
ATP:D-glucose 6-phosphotransferase | D-Glucose + ATP -> H+ + ADP + D-glucose-6-phosphate | cytosol | 2.7.1.1, 2.7.1.2 | MAHDIM_11645 | -
ATP:beta-D-glucose 6-phosphotransferase | beta-D-Glucose + ATP -> H+ + ADP + beta-D-Glucose 6-phosphate | cytosol | 2.7.1.1, 2.7.1.2 | MAHDIM_11645 | -
ATP:alpha-D-glucose 6-phosphotransferase | ATP + ALPHA-D-GLUCOSE -> H+ + ADP + 6-O-phosphonato-alpha-D-glucopyranose | cytosol | 2.7.1.1, 2.7.1.2 | MAHDIM_11645 | -